O-glycan degradation in Streptococcus agalactiae BSU92
Subsystem of AGORA2 Streptococcus agalactiae BSU92, a genome-scale metabolic model of Streptococcus agalactiae BSU92, version 2.01. It holds 4 reactions and 1 gene.

- CMP-N-acetyl-beta-neuraminate(2-) + ganglioside GM1 ⇌ CMP + GD1b + proton in the cytosol. GD1b synthase, encoded by SAG0108_RS120710.
- N-Acetyl-D-galactosaminyl-1,4-beta-N-acetylneuraminyl-2,3-alpha-D- galactosyl-1,4-beta-D-glucosylceramide + CMP-N-acetyl-beta-neuraminate(2-) ⇌ CMP + GD2 + proton in the cytosol. GD2 synthase, encoded by SAG0108_RS120710.
- CMP-N-acetyl-beta-neuraminate(2-) + GT1a ⇌ CMP + GQ1 + proton in the cytosol. GQ1 synthase, encoded by SAG0108_RS120710.
- CMP-N-acetyl-beta-neuraminate(2-) + N-acetylneuraminosyl-D-galactosyl-N-acetyl-D-galactosaminyl-(N-acetylneuraminosyl)-D-galactosyl-D-glucosylceramide dianion ⇌ CMP + GT1b + proton in the cytosol. GT1b synthase, encoded by SAG0108_RS120710.